Pathway: 2-Oxocarboxylic acid metabolism - Mycobacterium spongiae
KEGG pathway mspg01210
Organism: Mycobacterium spongiae (Prokaryotes > Bacteria > Actinomycetota > Mycobacterium)
Genes are placed on KEGG's reference pathway by orthology. The organism may not use every step.
Class: Pathway map

Valine/isoleucine biosynthesis, pyruvate => valine / 2-oxobutanoate => isoleucine (module M00019, complete in this genome)
(1) Pyruvate => (S)-2-Acetolactate. (S)-2-Acetolactate + CO2 <=> 2 Pyruvate (R00226, EC 2.2.1.6). Catalysed by acetolactate synthase I/II/III large subunit: F6B93_02400, F6B93_06915, F6B93_20185; acetolactate synthase I/III small subunit: ilvN (F6B93_06920).
(2) (S)-2-Acetolactate <=> 3-Hydroxy-3-methyl-2-oxobutanoic acid (R05071, EC 1.1.1.86). Catalysed by ketol-acid reductoisomerase: ilvC (F6B93_06925).
(3) 3-Hydroxy-3-methyl-2-oxobutanoic acid => (R)-2,3-Dihydroxy-3-methylbutanoate. (R)-2,3-Dihydroxy-3-methylbutanoate + NADP+ <=> 3-Hydroxy-3-methyl-2-oxobutanoic acid + NADPH + H+ (R04440, EC 1.1.1.86). Catalysed by ketol-acid reductoisomerase: ilvC.
- Alternative to steps 2-3: (S)-2-Acetolactate => (R)-2,3-Dihydroxy-3-methylbutanoate. (R)-2,3-Dihydroxy-3-methylbutanoate + NADP+ <=> (S)-2-Acetolactate + NADPH + H+ (R04439, EC 1.1.1.86). Catalysed by ketol-acid reductoisomerase: ilvC.
(4) (R)-2,3-Dihydroxy-3-methylbutanoate => 3-Methyl-2-oxobutanoic acid. (R)-2,3-Dihydroxy-3-methylbutanoate <=> 3-Methyl-2-oxobutanoic acid + H2O (R04441, EC 4.2.1.9). Catalysed by dihydroxy-acid dehydratase: ilvD (F6B93_01615).
(5) 3-Methyl-2-oxobutanoic acid <=> L-Valine. L-Valine + 2-Oxoglutarate <=> 3-Methyl-2-oxobutanoic acid + L-Glutamate (R01214, EC 2.6.1.42). Catalysed by branched-chain amino acid aminotransferase: F6B93_13690.
(6) New starting compound: 2-Oxobutanoate => (S)-2-Aceto-2-hydroxybutanoate. Pyruvate + 2-Oxobutanoate <=> (S)-2-Aceto-2-hydroxybutanoate + CO2 (R08648, EC 2.2.1.6). Catalysed by acetolactate synthase I/II/III large subunit: F6B93_02400, F6B93_06915, F6B93_20185; acetolactate synthase I/III small subunit: ilvN.
(7) (S)-2-Aceto-2-hydroxybutanoate <=> (R)-3-Hydroxy-3-methyl-2-oxopentanoate (R05069, EC 1.1.1.86). Catalysed by ketol-acid reductoisomerase: ilvC.
(8) (R)-3-Hydroxy-3-methyl-2-oxopentanoate => (R)-2,3-Dihydroxy-3-methylpentanoate. (R)-2,3-Dihydroxy-3-methylpentanoate + NADP+ <=> (R)-3-Hydroxy-3-methyl-2-oxopentanoate + NADPH + H+ (R05068, EC 1.1.1.86). Catalysed by ketol-acid reductoisomerase: ilvC.
(9) (R)-2,3-Dihydroxy-3-methylpentanoate => (S)-3-Methyl-2-oxopentanoic acid. (R)-2,3-Dihydroxy-3-methylpentanoate <=> (S)-3-Methyl-2-oxopentanoic acid + H2O (R05070, EC 4.2.1.9). Catalysed by dihydroxy-acid dehydratase: ilvD.
(10) (S)-3-Methyl-2-oxopentanoic acid <=> L-Isoleucine. L-Isoleucine + 2-Oxoglutarate <=> (S)-3-Methyl-2-oxopentanoic acid + L-Glutamate (R02199, EC 2.6.1.42). Catalysed by branched-chain amino acid aminotransferase: F6B93_13690.

Citrate cycle, first carbon oxidation, oxaloacetate => 2-oxoglutarate (module M00010, complete in this genome)
(1) Oxaloacetate + Acetyl-CoA => Citrate. Citrate + CoA <=> Acetyl-CoA + H2O + Oxaloacetate (R00351, EC 2.3.3.1, 2.3.3.5). Catalysed by citrate synthase: F6B93_18765, F6B93_18775; 2-methylcitrate synthase: F6B93_17305.
(2) Citrate => Isocitrate. Citrate <=> cis-Aconitate + H2O (R01325, EC 4.2.1.3). Catalysed by aconitate hydratase A / 2-methylisocitrate dehydratase: acnA (F6B93_09475). Then: Isocitrate <=> cis-Aconitate + H2O (R01900, EC 4.2.1.3). Catalysed by aconitate hydratase A / 2-methylisocitrate dehydratase: acnA. Alternatively: Citrate <=> Isocitrate (R01324, EC 4.2.1.3). Catalysed by aconitate hydratase A / 2-methylisocitrate dehydratase: acnA.
(3) Isocitrate => 2-Oxoglutarate. Isocitrate + NADP+ <=> Oxalosuccinate + NADPH + H+ (R01899, EC 1.1.1.42). Catalysed by isocitrate dehydrogenase: F6B93_00895, F6B93_05105, F6B93_20520. Then: Oxalosuccinate <=> 2-Oxoglutarate + CO2 (R00268, EC 1.1.1.42). Catalysed by isocitrate dehydrogenase: F6B93_00895, F6B93_05105, F6B93_20520. Alternatively: Isocitrate + NADP+ <=> 2-Oxoglutarate + CO2 + NADPH + H+ (R00267, EC 1.1.1.42). Catalysed by isocitrate dehydrogenase: F6B93_00895, F6B93_05105, F6B93_20520.

Ornithine biosynthesis, glutamate => ornithine (module M00028, complete in this genome)
(1) L-Glutamate => N-Acetyl-L-glutamate. Acetyl-CoA + L-Glutamate <=> CoA + N-Acetyl-L-glutamate (R00259, EC 2.3.1.1). Catalysed by amino-acid N-acetyltransferase: F6B93_07955; glutamate N-acetyltransferase / amino-acid N-acetyltransferase: argJ (F6B93_10300); N-acetylglutamate synthase: F6B93_02915.
(2) N-Acetyl-L-glutamate => N-Acetyl-L-glutamate 5-phosphate. ATP + N-Acetyl-L-glutamate <=> ADP + N-Acetyl-L-glutamate 5-phosphate (R02649, EC 2.7.2.8). Catalysed by acetylglutamate kinase: argB (F6B93_10305).
(3) N-Acetyl-L-glutamate 5-phosphate => N-Acetyl-L-glutamate 5-semialdehyde. N-Acetyl-L-glutamate 5-semialdehyde + Orthophosphate + NADP+ <=> N-Acetyl-L-glutamate 5-phosphate + NADPH + H+ (R03443, EC 1.2.1.38). Catalysed by N-acetyl-gamma-glutamyl-phosphate reductase: F6B93_10295.
(4) N-Acetyl-L-glutamate 5-semialdehyde => N-Acetylornithine. N-Acetylornithine + 2-Oxoglutarate <=> N-Acetyl-L-glutamate 5-semialdehyde + L-Glutamate (R02283, EC 2.6.1.11). Catalysed by acetylornithine/N-succinyldiaminopimelate aminotransferase: F6B93_10310.
(5) N-Acetylornithine => L-Ornithine. N-Acetylornithine + L-Glutamate <=> L-Ornithine + N-Acetyl-L-glutamate (R02282, EC 2.3.1.35). Catalysed by glutamate N-acetyltransferase / amino-acid N-acetyltransferase: argJ.

Leucine biosynthesis, 2-oxoisovalerate => 2-oxoisocaproate (module M00432, complete in this genome)
(1) 3-Methyl-2-oxobutanoic acid + Acetyl-CoA => alpha-Isopropylmalate. alpha-Isopropylmalate + CoA <=> Acetyl-CoA + 3-Methyl-2-oxobutanoic acid + H2O (R01213, EC 2.3.3.13). Catalysed by 2-isopropylmalate synthase: leuA (F6B93_21360).
(2) alpha-Isopropylmalate => (2R,3S)-3-Isopropylmalate. alpha-Isopropylmalate <=> 2-Isopropylmaleate + H2O (R03968, EC 4.2.1.33). Catalysed by 3-isopropylmalate/(R)-2-methylmalate dehydratase large subunit: leuC (F6B93_06975); 3-isopropylmalate/(R)-2-methylmalate dehydratase small subunit: leuD (F6B93_06980). Then: (2R,3S)-3-Isopropylmalate <=> 2-Isopropylmaleate + H2O (R04001, EC 4.2.1.33). Catalysed by 3-isopropylmalate/(R)-2-methylmalate dehydratase large subunit: leuC; 3-isopropylmalate/(R)-2-methylmalate dehydratase small subunit: leuD.
(3) (2R,3S)-3-Isopropylmalate => 4-Methyl-2-oxopentanoate. (2R,3S)-3-Isopropylmalate + NAD+ <=> (2S)-2-Isopropyl-3-oxosuccinate + NADH + H+ (R04426, EC 1.1.1.85). Catalysed by 3-isopropylmalate dehydrogenase: F6B93_06935. Then: 4-Methyl-2-oxopentanoate + CO2 <=> (2S)-2-Isopropyl-3-oxosuccinate (R01652). Non-enzymatic.

Isoleucine biosynthesis, pyruvate => 2-oxobutanoate (module M00535, partly present)
(1) Pyruvate => (R)-2-Methylmalate. Reaction R07399. No gene is listed for this step.
(2) (R)-2-Methylmalate => 2-Methylmaleate. (R)-2-Methylmalate <=> 2-Methylmaleate + H2O (R03896, EC 4.2.1.35). Catalysed by 3-isopropylmalate/(R)-2-methylmalate dehydratase large subunit: leuC; 3-isopropylmalate/(R)-2-methylmalate dehydratase small subunit: leuD.
(3) 2-Methylmaleate => D-erythro-3-Methylmalate. 2-Methylmaleate + H2O <=> D-erythro-3-Methylmalate (R03898, EC 4.2.1.35). Catalysed by 3-isopropylmalate/(R)-2-methylmalate dehydratase large subunit: leuC; 3-isopropylmalate/(R)-2-methylmalate dehydratase small subunit: leuD.
(4) D-erythro-3-Methylmalate => 2-Oxobutanoate. 2-Oxobutanoate + CO2 + NADH + H+ <=> D-erythro-3-Methylmalate + NAD+ (R00994, EC 1.1.1.85). Catalysed by 3-isopropylmalate dehydrogenase: F6B93_06935.

Further reactions
- L-Aspartate => 4-Phospho-L-aspartate. ATP + L-Aspartate <=> ADP + 4-Phospho-L-aspartate (R00480, EC 2.7.2.4). Catalysed by aspartate kinase: F6B93_21355.
- 4-Phospho-L-aspartate => L-Aspartate 4-semialdehyde. L-Aspartate 4-semialdehyde + Orthophosphate + NADP+ <=> 4-Phospho-L-aspartate + NADPH + H+ (R02291, EC 1.2.1.11). Catalysed by aspartate-semialdehyde dehydrogenase: F6B93_21350.
- 2-Oxoglutarate <=> L-Glutamate. L-Alanine + 2-Oxoglutarate <=> Pyruvate + L-Glutamate (R00258, EC 2.6.1.2). Catalysed by alanine-synthesizing transaminase: F6B93_02380.
- 2-Oxoglutarate => Succinyl-CoA. 2 Reduced ferredoxin + Succinyl-CoA + CO2 + 2 H+ <=> 2 Oxidized ferredoxin + 2-Oxoglutarate + CoA (R01197, EC 1.2.7.11, 1.2.7.3). Catalysed by 2-oxoglutarate/2-oxoacid ferredoxin oxidoreductase subunit alpha: F6B93_12440, F6B93_15510; 2-oxoglutarate/2-oxoacid ferredoxin oxidoreductase subunit beta: F6B93_12435, F6B93_15505; 2-oxoglutarate ferredoxin oxidoreductase subunit delta: F6B93_12445; 2-oxoglutarate ferredoxin oxidoreductase subunit gamma: F6B93_12450.
- 2-Oxoglutarate => Succinyl-CoA. 2-Oxoglutarate + CoA + NAD+ <=> Succinyl-CoA + CO2 + NADH + H+ (R08549, EC 1.2.1.105). Catalysed by dihydrolipoyl dehydrogenase: lpdA (F6B93_03155); multifunctional 2-oxoglutarate metabolism enzyme: F6B93_16770.
- 2-Oxoadipate => Glutaryl-CoA. 2-Oxoadipate + CoA + NAD+ <=> Glutaryl-CoA + CO2 + NADH + H+ (R01933, EC 1.2.1.-). Catalysed by dihydrolipoyl dehydrogenase: lpdA.
- Pyruvate => Acetyl-CoA. Pyruvate + CoA + NAD+ <=> Acetyl-CoA + CO2 + NADH + H+ (R00209, EC 1.2.1.104). Catalysed by pyruvate dehydrogenase E1 component: aceE (F6B93_13945); dihydrolipoyl dehydrogenase: lpdA; pyruvate dehydrogenase E2 component (dihydrolipoyllysine-residue acetyltransferase): sucB (F6B93_13715).
- Pyruvate => Acetyl-CoA. 2 Reduced ferredoxin + Acetyl-CoA + CO2 + 2 H+ <=> 2 Oxidized ferredoxin + Pyruvate + CoA (R01196, EC 1.2.7.11). Catalysed by 2-oxoglutarate/2-oxoacid ferredoxin oxidoreductase subunit alpha: F6B93_12440, F6B93_15510; 2-oxoglutarate/2-oxoacid ferredoxin oxidoreductase subunit beta: F6B93_12435, F6B93_15505.
- 3-Methyl-2-oxobutanoic acid => 2-Methylpropanoyl-CoA. 3-Methyl-2-oxobutanoic acid + CoA + NAD+ <=> 2-Methylpropanoyl-CoA + CO2 + NADH + H+ (R01210, EC 1.2.1.25). Catalysed by 2-oxoisovalerate dehydrogenase E1 component subunit alpha: pdhA (F6B93_15745); 2-oxoisovalerate dehydrogenase E1 component subunit beta: F6B93_15740; dihydrolipoyl dehydrogenase: lpdA; 2-oxoisovalerate dehydrogenase E2 component (dihydrolipoyl transacylase): F6B93_15735.
- 2-Oxobutanoate <=> (S)-2-Aminobutanoate. (S)-2-Aminobutanoate + 2-Oxoglutarate <=> 2-Oxobutanoate + L-Glutamate (R10991, EC 2.6.1.42). Catalysed by branched-chain amino acid aminotransferase: F6B93_13690.
- (S)-3-Methyl-2-oxopentanoic acid => (S)-2-Methylbutanoyl-CoA. (S)-3-Methyl-2-oxopentanoic acid + CoA + NAD+ <=> (S)-2-Methylbutanoyl-CoA + CO2 + NADH + H+ (R03171, EC 1.2.1.25). Catalysed by 2-oxoisovalerate dehydrogenase E1 component subunit alpha: pdhA; 2-oxoisovalerate dehydrogenase E1 component subunit beta: F6B93_15740; dihydrolipoyl dehydrogenase: lpdA; 2-oxoisovalerate dehydrogenase E2 component (dihydrolipoyl transacylase): F6B93_15735.
- alpha-Isopropylmalate => (2R,3S)-3-Isopropylmalate. (2R,3S)-3-Isopropylmalate <=> alpha-Isopropylmalate (R10170, EC 4.2.1.33). Catalysed by 3-isopropylmalate/(R)-2-methylmalate dehydratase large subunit: leuC; 3-isopropylmalate/(R)-2-methylmalate dehydratase small subunit: leuD.
- (2R,3S)-3-Isopropylmalate => 4-Methyl-2-oxopentanoate. (2R,3S)-3-Isopropylmalate + NAD+ <=> 4-Methyl-2-oxopentanoate + CO2 + NADH + H+ (R10052, EC 1.1.1.85). Catalysed by 3-isopropylmalate dehydrogenase: F6B93_06935.
- 4-Methyl-2-oxopentanoate <=> L-Leucine. L-Leucine + 2-Oxoglutarate <=> 4-Methyl-2-oxopentanoate + L-Glutamate (R01090, EC 2.6.1.42). Catalysed by branched-chain amino acid aminotransferase: F6B93_13690.
- 4-Methyl-2-oxopentanoate => 3-Methylbutanoyl-CoA. 4-Methyl-2-oxopentanoate + CoA + NAD+ <=> 3-Methylbutanoyl-CoA + CO2 + NADH + H+ (R01651, EC 1.2.1.25). Catalysed by 2-oxoisovalerate dehydrogenase E1 component subunit alpha: pdhA; 2-oxoisovalerate dehydrogenase E1 component subunit beta: F6B93_15740; dihydrolipoyl dehydrogenase: lpdA; 2-oxoisovalerate dehydrogenase E2 component (dihydrolipoyl transacylase): F6B93_15735.
- 2-(2'-Methylthio)ethylmalic acid <=> 3-(2'-Methylthio)ethylmalic acid (R08620, EC 4.2.1.170). Catalysed by 3-isopropylmalate/(R)-2-methylmalate dehydratase large subunit: leuC.
- Links 2-Oxo-5-methylthiopentanoic acid and Homomethionine. 2-Oxo-5-methylthiopentanoic acid + L-Amino acid <=> Homomethionine + 2-Oxo acid (R08622, EC 2.6.1.-). Catalysed by branched-chain amino acid aminotransferase: F6B93_13690.
- 2-(3'-Methylthio)propylmalic acid <=> 3-(3'-Methylthio)propylmalic acid (R08624, EC 4.2.1.170). Catalysed by 3-isopropylmalate/(R)-2-methylmalate dehydratase large subunit: leuC.
- Links 2-Oxo-6-methylthiohexanoic acid and Dihomomethionine. 2-Oxo-6-methylthiohexanoic acid + L-Amino acid <=> Dihomomethionine + 2-Oxo acid (R08626, EC 2.6.1.-). Catalysed by branched-chain amino acid aminotransferase: F6B93_13690.
- 2-(4'-Methylthio)butylmalic acid <=> 3-(4'-Methylthio)butylmalic acid (R08628, EC 4.2.1.170). Catalysed by 3-isopropylmalate/(R)-2-methylmalate dehydratase large subunit: leuC.
- 2-(5'-Methylthio)pentylmalic acid <=> 3-(5'-Methylthio)pentylmalic acid (R08634, EC 4.2.1.170). Catalysed by 3-isopropylmalate/(R)-2-methylmalate dehydratase large subunit: leuC.
- 2-(6'-Methylthio)hexylmalic acid <=> 3-(6'-Methylthio)hexylmalic acid (R08641, EC 4.2.1.170). Catalysed by 3-isopropylmalate/(R)-2-methylmalate dehydratase large subunit: leuC.
- 2-(7'-Methylthio)heptylmalic acid <=> 3-(7'-Methylthio)heptylmalic acid (R08645, EC 4.2.1.170). Catalysed by 3-isopropylmalate/(R)-2-methylmalate dehydratase large subunit: leuC.

Modules complete in this genome
- Valine/isoleucine biosynthesis, pyruvate => valine / 2-oxobutanoate => isoleucine (M00019)
- Ornithine biosynthesis, glutamate => ornithine (M00028)
- Citrate cycle, first carbon oxidation, oxaloacetate => 2-oxoglutarate (M00010)
- Citrate cycle, second carbon oxidation, 2-oxoglutarate => oxaloacetate (M00011)
- Leucine biosynthesis, 2-oxoisovalerate => 2-oxoisocaproate (M00432)
- Pyruvate oxidation, pyruvate => acetyl-CoA (M00307)
